KBase model GCF_000508225.1: Transport, Inner Membrane
Organism: Ehrlichia muris AS145
3 reactions and 1 gene.
The model file names no subsystems; reactions are grouped by the subsystem or pathway that their identifiers have in BiGG, VMH, KEGG or MetaCyc, so a group may be only a fragment of its pathway.

1. Na+/glutamate symport (rxn05298_c0)
   L-Glutamate [extracellular space] + Na+ [extracellular space] <=> L-Glutamate [cytosol] + Na+ [cytosol]
   Genes: MR76_RS02260

2. manganese transport in via proton symport (rxn05618_c0), EC 2.A.55.-.-
   Mn2+ [extracellular space] + H+ [extracellular space] => Mn2+ [cytosol] + H+ [cytosol]

3. D-glucose transport via PEP:Pyr PTS (rxn05226_c0)
   D-Glucose [extracellular space] + Phosphoenolpyruvate [cytosol] => Pyruvate [cytosol] + D-glucose-6-phosphate [cytosol]